AGORA2 Pantoea agglomerans IG1: Biotin metabolism
Organism: Pantoea agglomerans IG1
19 reactions and 15 genes.
Reactions are grouped by the subsystem they have in other AGORA2 strains.

1. 8-amino-7-oxononanoate synthase (AOXSr), EC 2.3.1.47
   L-alanine + H+ + Pimeloyl-CoA <-> 8-Amino-7-oxononanoate + CO2 + CoA  (cytoplasm)
   Genes: g.24285.CDS.515

2. adenosylmethionine-8-amino-7-oxononanoate transaminase (AMAOTr), EC 2.6.1.62
   8-Amino-7-oxononanoate + S-Adenosyl-L-methionine <-> S-Adenosyl-4-methylthio-2-oxobutanoate + 7,8-Diaminononanoate  (cytoplasm)
   Genes: 1110694.4.peg.24

3. dethiobiotin synthase (DBTS), EC 6.3.3.3
   ATP + CO2 + 7,8-Diaminononanoate -> ADP + Dethiobiotin + 3 H+ + phosphate  (cytoplasm)
   Genes: 1110694.4.peg.28 or 1110694.4.peg.826

4. Biotin synthase (BTS4), EC 2.8.1.6
   S-Adenosyl-L-methionine + Dethiobiotin + Sulfur -> Biotin + 5-Deoxyadenosine + H+ + L-methionine  (cytoplasm)
   Genes: 1110694.4.peg.25

5. 8-amino-7-oxononanoate synthase (pimeloyl-ACP) (AOXSr2), EC 2.3.1.47
   L-alanine + H+ + Pimeloyl-ACP <-> 8-Amino-7-oxononanoate + acyl carrier protein + CO2  (cytoplasm)
   Genes: 1110694.4.peg.26

6. Biotin sulfoxide reductase (BSORx), EC 1.-.-.-
   d-biotin d-sulfoxide + H+ + NADH -> Biotin + H2O + NAD+  (cytoplasm)
   Genes: g.24285.CDS.987 or g.24285.CDS.1251 or g.24285.CDS.3224

7. Biotin sulfoxide reductase (BSORy), EC 1.-.-.-
   d-biotin d-sulfoxide + H+ + NADPH -> Biotin + H2O + NADP+  (cytoplasm)
   Genes: g.24285.CDS.3224 or g.24285.CDS.1251 or g.24285.CDS.987

8. biotin-carboxyl-carrier-protein:carbon-dioxide ligase (ADP-forming) (BTNCLi)
   Holocarboxylase (biotin covalent bound to Lys residue of apoC) + ATP + Bicarbonate -> ADP + Carboxybiotin-carboxyl-carrier protein + H+ + phosphate  (cytoplasm)
   Genes: g.24285.CDS.2436 and unknown gene and g.24285.CDS.2544 and g.24285.CDS.4327

9. Biotinidase (Biotin) (BTND1), EC 3.5.1.12
   Biocytin + H2O -> Biotin + L-lysine  (cytoplasm)
   Genes: g.24285.CDS.4383

10. Malonyl-CoA methyltransferase BioC (MALCOAMT), EC 2.1.1.197
   S-Adenosyl-L-methionine + Malonyl-CoA -> S-Adenosyl-L-homocysteine + Malonyl-CoA methyl ester  (cytoplasm)

11. Malonyl-CoA condensation catalyzed by FabH (MALCOACD)
   H+ + Malonyl-[acyl-carrier protein] + Malonyl-CoA methyl ester -> 3-ketoglutaryl-ACP methyl ester + CO2 + CoA  (cytoplasm)
   Genes: 1110694.4.peg.27

12. 3-ketoacyl-ACP-reductase (FabG) (3OAACPR1)
   3-ketoglutaryl-ACP methyl ester + H+ + NADPH -> 3-hydroxyglutaryl-ACP methyl ester + NADP+  (cytoplasm)
   Genes: 1110694.4.peg.27

13. 3-hydroxyacyl-ACP-dehydratase (FabZ) (3HACPR1)
   3-hydroxyglutaryl-ACP methyl ester -> Enoylglutaryl-ACP methyl ester + H2O  (cytoplasm)
   Genes: 1110694.4.peg.27

14. Enoyl-ACP-reductase (FabI) (EACPR1)
   Enoylglutaryl-ACP methyl ester + H+ + NADPH -> Glutaryl-ACP methyl ester + NADP+  (cytoplasm)
   Genes: 1110694.4.peg.27

15. Glutaryl-ACP condensation catalyzed by FabB or FabF (GACPCD)
   Glutaryl-ACP methyl ester + H+ + Malonyl-[acyl-carrier protein] -> 3-ketopimeloyl-ACP methyl ester + acyl carrier protein + CO2  (cytoplasm)
   Genes: 1110694.4.peg.27

16. 3-ketoacyl-ACP-reductase (FabG) (3OAACPR2)
   3-ketopimeloyl-ACP methyl ester + H+ + NADPH -> 3-hydroxypimeloyl-ACP methyl ester + NADP+  (cytoplasm)
   Genes: 1110694.4.peg.27

17. 3-hydroxyacyl-ACP-dehydratase (FabZ) (3HACPR2)
   3-hydroxypimeloyl-ACP methyl ester -> Enoylpimeloyl-ACP methyl ester + H2O  (cytoplasm)
   Genes: 1110694.4.peg.27

18. Enoyl-ACP-reductase (FabI) (EACPR2)
   Enoylpimeloyl-ACP methyl ester + H+ + NADPH -> NADP+ + Pimeloyl-ACP methyl ester  (cytoplasm)
   Genes: 1110694.4.peg.27

19. Cleavage of ester from pimeloyl-ACP methyl ester (BioH) (PMACPME), EC 3.1.1.85
   H2O + Pimeloyl-ACP methyl ester -> H+ + methanol + Pimeloyl-ACP  (cytoplasm)
   Genes: 1110694.4.peg.3175